One subsystem of Alcanivorax-pacificus (paromita98/RECONSTRUCTION-OF-GENOME-SCALE-METABOLIC-MODEL), a genome-scale metabolic model of Isoalcanivorax pacificus: 4 reactions and 1 gene.

reaction | equation | compartment | EC | gene rule | PMID
D-glucose-6-phosphate aldose-ketose-isomerase | D-glucose-6-phosphate <-> D-fructose-6-phosphate | cytosol | 5.3.1.9 | NZ_CP004387_1_2322326_2320737 | -
beta-D-Glucose 6-phosphate ketol-isomerase | beta-D-Glucose 6-phosphate <-> D-fructose-6-phosphate | cytosol | 5.3.1.9 | NZ_CP004387_1_2322326_2320737 | -
alpha-D-Glucose 6-phosphate ketol-isomerase | D-glucose-6-phosphate <-> beta-D-Glucose 6-phosphate | cytosol | 5.3.1.9 | NZ_CP004387_1_2322326_2320737 | -
alpha-D-Glucose 6-phosphate ketol-isomerase | 6-O-phosphonato-alpha-D-glucopyranose <-> 6-O-phosphonato-beta-D-fructofuranose | cytosol | 5.3.1.9 | NZ_CP004387_1_2322326_2320737 | -

Subsystem: GDP-mannose biosynthesis